# Cardiolipin Biosynthesis CL(8:0/10:0/i-13:0/a-17:0) (SMP0228383)

Organism: Homo sapiens
Category: Metabolite Pathway / Metabolic

## Description
Cardiolipin (CL) is an important component of the inner mitochondrial membrane where it constitutes about 20% of the total lipid composition. It is essential for the optimal function of numerous enzymes that are involved in mitochondrial energy metabolism (Wikipedia). Cardiolipin biosynthesis occurs mainly in the mitochondria, but there also exists an alternative synthesis route for CDP-diacylglycerol that takes place in the endoplasmic reticulum. This second route may supplement this pathway. All membrane-localized enzymes are coloured dark green in the image. First, dihydroxyacetone phosphate (or glycerone phosphate) from glycolysis is used by the cytosolic enzyme glycerol-3-phosphate dehydrogenase [NAD(+)] to synthesize sn-glycerol 3-phosphate. Second, the mitochondrial outer membrane enzyme glycerol-3-phosphate acyltransferase esterifies an acyl-group to the sn-1 position of sn-glycerol 3-phosphate to form 1-acyl-sn-glycerol 3-phosphate (lysophosphatidic acid or LPA). Third, the enzyme 1-acyl-sn-glycerol-3-phosphate acyltransferase converts LPA into phosphatidic acid (PA or 1,2-diacyl-sn-glycerol 3-phosphate) by esterifying an acyl-group to the sn-2 position of the glycerol backbone. PA is then transferred to the inner mitochondrial membrane to continue cardiolipin synthesis. Fourth, magnesium-dependent phosphatidate cytidylyltransferase catalyzes the conversion of PA into CDP-diacylglycerol. Fifth, CDP-diacylglycerol--glycerol-3-phosphate 3-phosphatidyltransferase synthesizes phosphatidylglycerophosphate (PGP). Sixth, phosphatidylglycerophosphatase and protein-tyrosine phosphatase dephosphorylates PGP to form phosphatidylglycerol (PG). Last, cardiolipin synthase catalyzes the synthesis of cardiolipin by transferring a phosphatidyl group from a second CDP-diacylglycerol to PG. It requires a divalent metal cation cofactor.

## Reactions among these elements
1. Dihydroxyacetone phosphate + NADH => Glycerol 3-phosphate + NAD; catalysed by Glycerol-3-phosphate dehydrogenase [NAD(+)], cytoplasmic (GPD1)
2. Octanoyl-CoA + Glycerol 3-phosphate => Coenzyme A + LysoPA(8:0/0:0); catalysed by Glycerol-3-phosphate acyltransferase (GPAM)

## Proteins
Glycerol-3-phosphate dehydrogenase [NAD(+)], cytoplasmic (GPD1, P21695); 1-Acyl-sn-glycerol-3-phosphate acyltransferase epsilon (AGPAT5, Q9NUQ2); Phosphatidate cytidylyltransferase 2 (CDS2, O95674); CDP-diacylglycerol--glycerol-3-phosphate 3-phosphatidyltransferase, mitochondrial (PGS1, Q32NB8); Phosphatidylglycerophosphatase and protein-tyrosine phosphatase 1 (PTPMT1, Q8WUK0); Cardiolipin synthase (CRLS1, Q9UJA2); Glycerol-3-phosphate acyltransferase

## Genes in the diagram
GPAM

## Metabolites
CDP-DG(i-13:0/a-17:0); Coenzyme A; Cytidine monophosphate; Cytidine triphosphate; Decanoyl-CoA; Dihydroxyacetone phosphate; Glycerol 3-phosphate; Hydrogen Ion; LysoPA(8:0/0:0); NAD; NADH; Octanoyl-CoA; PA(8:0/10:0); PG(16:0/16:0); Phosphate; Pyrophosphate; Water

## References
PMID 16678169, PMID 21173190, PMID 22409430, PMID 16460752, PMID 24549054, PMID 7772607, PMID 14702039, PMID 17974005